Inositol catabolism in Bacillus subtilis subsp. subtilis str. 168
Subsystem of Bacillus subtilis subsp. subtilis str. 168 SEED model (ModelSEED/ProjectNotebooks), a genome-scale metabolic model of Bacillus subtilis subsp. subtilis str. 168. It holds 8 reactions and 7 genes.

reaction | equation | compartment | EC | gene rule | PMID
rxn00883: 1D-myo-Inositol 3-phosphate phosphahydrolase | H2O + Inositol 3-phosphate => Phosphate + H+ + L-Inositol | cytosol | 3.1.3.25 | peg.1469 | -
rxn00882: myo-Inositol 4-phosphate phosphahydrolase | H2O + Inositol 4-phosphate => Phosphate + H+ + L-Inositol | cytosol | 3.1.3.25 | peg.1469 | -
rxn02007: 2,4,6/3,5-Pentahydroxycyclohexanone hydro-lyase | 2-Inosose => H2O + DKDI | cytosol | 4.2.1.44 | peg.3977 | -
rxn12147 | H2O + DKDI => H+ + 5-Deoxy glucuronic acid | cytosol | 3.7.1.-, 3.7.1.22 | peg.3978 | -
rxn12146 | 5-Deoxy glucuronic acid <=> DKH | cytosol | 5.3.1.- | peg.3980 | -
rxn03932: ATP:5-dehydro-2-deoxy-D-gluconate 6-phosphotransferase | ATP + DKH <=> ADP + DKHP | cytosol | 2.7.1.92 | peg.3979 and peg.3980 | -
rxn01176: 5-Dehydro-2-deoxy-D-glyconate-6-phosphate | DKHP <=> Glycerone-phosphate + 3-Oxopropanoate | cytosol | 4.1.2.29 | peg.3972 | -
rxn00501: 3-Oxopropanoate:NAD+ oxidoreductase (decarboxylating, | NAD + CoA + 3-Oxopropanoate <=> NADH + CO2 + Acetyl-CoA | cytosol | 1.2.1.18 | peg.3981 | -